EMBL GEMs Cellulomonas massiliensis JC225: TCA cycle
Organism: Cellulomonas massiliensis JC225
3 reactions and 3 genes.
The model file names no subsystems; reactions are grouped by the subsystem or pathway that their identifiers have in BiGG, VMH, KEGG or MetaCyc, so a group may be only a fragment of its pathway.

reaction | equation | compartment | EC | gene rule | PMID
PC: Pyruvate carboxylase | ATP + Bicarbonate + Pyruvate → ADP + H+ + Oxaloacetate + Phosphate | cytosol | 6.4.1.1 | WP_019136987.1 | -
PDHcr: Pyruvate dehydrogenase (dihydrolipoamide dehydrogenase) reversible | NAD+ + Dihydrolipoamide → H+ + NADH + Lipoamide | cytosol | 1.8.1.4 | WP_019137634.1 and WP_040398898.1 | -
AKGDa: Oxoglutarate dehydrogenase (lipoamide) | 2-Oxoglutarate + H+ + Lipoamide ⇌ CO2 + S Succinyldihydrolipoamide | cytosol | 1.2.4.2 | - | -

Genes: WP_019136987.1, WP_019137634.1, WP_040398898.1